One subsystem of 1520815.0 (lanl/friendlyNets), a genome-scale metabolic model of Ruminococcaceae bacterium D5: 6 reactions and 5 genes.
The model file names no subsystems; reactions are grouped by the subsystem or pathway that their identifiers have in BiGG, VMH, KEGG or MetaCyc, so a group may be only a fragment of its pathway.

1. NAD-dependent threonine 4-phosphate dehydrogenase, EC 1.1.1.262
   4-(Phosphonooxy)-threonine + NAD <-> 2-Amino-3-oxo-4-phosphonooxybutyrate + NADH + H+  (cytosol)
   Genes: SFJ11448.1

2. ATP:pyridoxal 5'-phosphotransferase, EC 2.7.1.35
   Pyridoxal + ATP -> Pyridoxal phosphate + ADP + H+  (cytosol)
   Genes: SFI80090.1

3. O-Phospho-4-hydroxy-L-threonine phospho-lyase (adding water), EC 4.2.3.1
   H2O + 4-(Phosphonooxy)-threonine -> 4-Hydroxy-L-threonine + Phosphate  (cytosol)
   Genes: SFI93856.1

4. ATP:pyridoxine 5'-phosphotransferase, EC 2.7.1.-, 2.7.1.35
   Pyridoxol + ATP -> Pyridoxine phosphate + ADP + H+  (cytosol)
   Genes: SFI80090.1

5. ATP:pyridoxal 5'-phosphotransferase, EC 2.7.1.35
   PM + ATP -> Pyridoxamine phosphate + ADP + H+  (cytosol)
   Genes: SFI80090.1

6. O-Phospho-4-hydroxy-L-threonine:2-oxoglutarate aminotransferase, EC 2.6.1.52
   2-Oxoglutarate + 4-(Phosphonooxy)-threonine <-> 2-Oxo-3-hydroxy-4-phosphobutanoate + L-Glutamate  (cytosol)
   Genes: SFI58606.1 or SFJ34850.1

Genes: SFJ11448.1, SFI80090.1, SFI93856.1, SFI58606.1, SFJ34850.1

Subsystem: Vitamin B6 metabolism